Lysine biosynthesis in Mycolicibacterium iranicum
Subsystem of 912594.4 (emmamglass/ProbioticsAndWomensHealth), a genome-scale metabolic model of Mycolicibacterium iranicum. It holds 11 reactions and 32 genes.
The model file names no subsystems; reactions are grouped by the subsystem or pathway that their identifiers have in BiGG, VMH, KEGG or MetaCyc, so a group may be only a fragment of its pathway.
Identifiers like msp:Mspyr1_16110 are KEGG genes, often of other species, which seem to stand in for this genome's matching genes.

1. Succinyl-Coa:2,3,4,5-Tetrahydropyridine-2,6-Dicarboxylate N-Succinyltransferase (rxn03031_c), EC 2.3.1.117
   tetrahydrodipicolinate + H2O + Succinyl-CoA <=> N-Succinyl-L-2-amino-6-oxopimelate + CoA  (cytosol)
   Genes: msp:Mspyr1_16110 or slau:SLA_1436

2. N-Succinyl-L-2,6-Diaminoheptanedioate:2-Oxoglutarate Amino-Transferase (rxn03087_c), EC 2.6.1.17
   N-Succinyl-L-2,6-diaminopimelate + 2-Oxoglutarate <=> N-Succinyl-L-2-amino-6-oxopimelate + L-Glutamate  (cytosol)
   Genes: spht:K426_02510 or mva:Mvan_3311 or crd:CRES_0728 or mauu:NCTC10437_04821

3. 2-Aminoadipic Aminotransferase (rxn17384_c), EC 2.6.1.39
   L-2-Aminoadipate + 2-Oxoglutarate <=> 2-Oxoadipate + L-Glutamate  (cytosol)
   Genes: dgi:Desgi_0526 or ctm:Cabther_A1999 or sci:B446_21065 or dfg:B0537_08985 or dor:Desor_4581 or sgb:WQO_12230 or sti:Sthe_2225

4. (S)-2,3,4,5-tetrahydropyridine-2,6-dicarboxylate:NAD(P)+ oxidoreductase (rxn27816_c), EC 1.3.1.26
   NAD + tetrahydrodipicolinate <=> Dihydrodipicolinate + NADH + H+  (cytosol)
   Genes: mauu:NCTC10437_03540 or mva:Mvan_2374

5. (S)-2,3,4,5-tetrahydropyridine-2,6-dicarboxylate:NAD(P)+ oxidoreductase (rxn27815_c), EC 1.3.1.26
   NADP + tetrahydrodipicolinate <=> NADPH + H+ + Dihydrodipicolinate  (cytosol)
   Genes: mauu:NCTC10437_03540 or mva:Mvan_2374

6. N-Succinyl-LL-2,6-diaminoheptanedioate amidohydrolase (rxn01973_c), EC 3.5.1.18
   N-Succinyl-L-2,6-diaminopimelate + H2O <=> LL-2,6-Diaminopimelate + Succinate  (cytosol)
   Genes: mva:Mvan_4515 or hgi:ABY42_18025 or sgg:SGGBAA2069_c18030

7. DAPE (rxn27789_c), EC 5.1.1.7
   LL-2,6-Diaminopimelate <=> meso-2,6-Diaminopimelate  (cytosol)
   Genes: mva:Mvan_2435

8. DAP-decarboxylase (rxn27788_c), EC 4.1.1.20
   meso-2,6-Diaminopimelate + H+ => L-Lysine + CO2  (cytosol)
   Genes: req:REQ_30650 or caer:CSV91_01285 or odi:ODI_R2449 or mgi:Mflv_2297 or alo:CRK58265 or mvq:MYVA_4871

9. N6-(L-1,3-Dicarboxypropyl)-L-Lysine:Nad+ Oxidoreductase (L-Lysine-Forming) (rxn00510_c), EC 1.5.1.7
   Saccharopine + H2O + NAD <=> NADH + 2-Oxoglutarate + L-Lysine + H+  (cytosol)
   Genes: msm:MSMEG_4632

10. Udp-N-Acetylmuramoyl-L-Alanyl-D-Glutamate:(L)-Meso-2,6-Diaminoheptanedioate Gamma-Ligase (Adp-Forming) (rxn02011_c), EC 6.3.2.13
   UDP-N-acetylmuramoyl-L-alanyl-D-glutamate + ATP + meso-2,6-Diaminopimelate => UDP-N-acetylmuramoyl-L-alanyl-D-gamma-glutamyl-meso-2-6-diaminopimelate + ADP + Phosphate + H+  (cytosol)
   Genes: mauu:NCTC10437_03415 or fri:FraEuI1c_2369

11. UDP-N-acetylmuramoyl-L-alanyl-D-glutamyl-meso-2,6-diaminopimeloyl-D-alanyl-D-alanine synthetase (rxn13914_c), EC 6.3.2.10, 6.3.2.15
   Ala-Ala + UDP-N-acetylmuramoyl-L-alanyl-D-gamma-glutamyl-meso-2-6-diaminopimelate + ATP <=> UDP-N-acetylmuramoyl-L-alanyl-D-glutamyl-6-carboxy-L-lysyl-D-alanyl- D-alanine + ADP + Phosphate + H+  (cytosol)
   Genes: halk:CUU95_12670 or hmo:HM1_1592 or net:Neut_0908 or mgi:Mflv_2984